A KEGG organism pathway
Organism: Austrofundulus limnaeus (annual killifish) (Eukaryotes > Animals > Fishes > other Teleostei)
Derived from the reference map by orthology, which does not show that the pathway is active here.

## Reactions
- epsilon-Caprolactone => 6-Hydroxyhexanoic acid. epsilon-Caprolactone + H2O <=> 6-Hydroxyhexanoic acid (R03751, EC 3.1.1.17). Catalysed by gluconolactonase: rgn (106517602).
- 6-Hydroxyhexanoic acid => Adipate semialdehyde. 6-Hydroxyhexanoic acid + NADP+ <=> Adipate semialdehyde + NADPH + H+ (R05231, EC 1.1.1.2). Catalysed by alcohol dehydrogenase (NADP+): akr1a1a (106521742), akr1a1b (106530424).
- 1-Hydroxymethylnaphthalene => 1-Naphthaldehyde. 1-Hydroxymethylnaphthalene + NAD+ <=> 1-Naphthaldehyde + NADH + H+ (R06917, EC 1.1.1.1). Catalysed by S-(hydroxymethyl)glutathione dehydrogenase / alcohol dehydrogenase: 106513238, 106513241, 106521258, 106521259, 106521260, 106521262, 106521263.
- (2-Naphthyl)methanol => 2-Naphthaldehyde. (2-Naphthyl)methanol + NAD+ <=> 2-Naphthaldehyde + NADH + H+ (R06927, EC 1.1.1.1). Catalysed by S-(hydroxymethyl)glutathione dehydrogenase / alcohol dehydrogenase: 106513238, 106513241, 106521258, 106521259, 106521260, 106521262, 106521263.

The pathway described above: Degradation of aromatic compounds - Austrofundulus limnaeus (annual killifish)
KEGG pathway alim01220
Class: Pathway map

Microorganisms are known to be capable of degrading diverse chemical substances including man-made chemicals in the environment that are mostly aromatic compounds. This diagram illustrates combination patterns of reaction modules for biodegradation of aromatic compounds, consisting of three main types of ring dihydroxylation modules, followed by meta- or ortho-cleavage modules, together with an optional preprocessing module for converting methyl group to carboxyl group on the aromatic ring.
